# C5-Branched dibasic acid metabolism - Alteromonas mediterranea UM4b
KEGG pathway amad00660
Organism: Alteromonas mediterranea UM4b (Prokaryotes > Bacteria > other Gammaproteobacteria > Alteromonas)
Derived from the reference map by orthology, which does not show that the pathway is active here.
Class: Metabolism > Carbohydrate metabolism

[Isoleucine biosynthesis, pyruvate => 2-oxobutanoate (module M00535, partly present)]
Step 1: Pyruvate => (R)-2-Methylmalate. Reaction R07399. No gene is listed for this step.
Step 2: (R)-2-Methylmalate <=> 2-Methylmaleate. (R)-2-Methylmalate <=> 2-Methylmaleate + H2O (R03896, EC 4.2.1.35). Catalysed by 3-isopropylmalate/(R)-2-methylmalate dehydratase large subunit: I636_04555; 3-isopropylmalate/(R)-2-methylmalate dehydratase small subunit: leuD (I636_04550).
Step 3: 2-Methylmaleate <=> D-erythro-3-Methylmalate. 2-Methylmaleate + H2O <=> D-erythro-3-Methylmalate (R03898, EC 4.2.1.35). Catalysed by 3-isopropylmalate/(R)-2-methylmalate dehydratase large subunit: I636_04555; 3-isopropylmalate/(R)-2-methylmalate dehydratase small subunit: leuD.
Step 4: D-erythro-3-Methylmalate <=> 2-Oxobutanoate. 2-Oxobutanoate + CO2 + NADH + H+ <=> D-erythro-3-Methylmalate + NAD+ (R00994, EC 1.1.1.85). Catalysed by 3-isopropylmalate dehydrogenase: I636_04560.

[Further reactions]
* Pyruvate => Parapyruvate. Parapyruvate <=> 2 Pyruvate (R00008, EC 4.1.3.17). Catalysed by 4-hydroxy-4-methyl-2-oxoglutarate aldolase: I636_17770.
* Pyruvate => (S)-2-Acetolactate. (S)-2-Acetolactate + CO2 <=> 2 Pyruvate (R00226, EC 2.2.1.6). Catalysed by acetolactate synthase I/II/III large subunit: I636_02545; acetolactate synthase I/III small subunit: I636_02550.
* Itaconate <=> Itaconyl-CoA. ATP + Itaconate + CoA <=> ADP + Orthophosphate + Itaconyl-CoA (R02404, EC 6.2.1.5). Catalysed by succinyl-CoA synthetase alpha subunit: I636_09915; succinyl-CoA synthetase beta subunit: I636_09910.
